Pathway: Metabolic pathways - Thrips palmi (melon thrips) (part 2 of 9)
KEGG pathway tpal01100
Organism: Thrips palmi (melon thrips) (Eukaryotes > Animals > Insects > other Insecta)
The steps and any description are KEGG's general ones. This genome's genes are matched to them by orthology.

## Leucine degradation, leucine => acetoacetate + acetyl-CoA (module M00036, complete in this genome)
3. [Dihydrolipoyllysine-residue (2-methylpropanoyl)transferase] S-(3-methylbutanoyl)dihydrolipoyllysine <=> 3-Methylbutanoyl-CoA + Enzyme N6-(dihydrolipoyl)lysine. 3-Methylbutanoyl-CoA + Enzyme N6-(dihydrolipoyl)lysine <=> CoA + [Dihydrolipoyllysine-residue (2-methylpropanoyl)transferase] S-(3-methylbutanoyl)dihydrolipoyllysine (R04097, EC 2.3.1.168). Catalysed by 2-oxoisovalerate dehydrogenase E2 component (dihydrolipoyl transacylase): Dbct (117644464).
4. Enzyme N6-(dihydrolipoyl)lysine <=> Enzyme N6-(lipoyl)lysine. Reaction R07618 (117646925), as in step 7 of module M00032.
5. From the product of step 3: 3-Methylbutanoyl-CoA <=> 3-Methylcrotonyl-CoA. 3-Methylbutanoyl-CoA + FAD <=> 3-Methylcrotonyl-CoA + FADH2 (R04095, EC 1.3.8.4, 1.3.8.7). Catalysed by acyl-CoA dehydrogenase: Mcad; isovaleryl-CoA dehydrogenase: 117644167.
6. 3-Methylcrotonyl-CoA <=> 3-Methylglutaconyl-CoA. ATP + 3-Methylcrotonyl-CoA + HCO3- <=> ADP + Orthophosphate + 3-Methylglutaconyl-CoA (R04138, EC 6.4.1.4). Catalysed by 3-methylcrotonyl-CoA carboxylase alpha subunit: Mccc1 (117644108); 3-methylcrotonyl-CoA carboxylase beta subunit: Mccc2 (117654435).
7. 3-Methylglutaconyl-CoA <=> (S)-3-Hydroxy-3-methylglutaryl-CoA. (S)-3-Hydroxy-3-methylglutaryl-CoA <=> 3-Methylglutaconyl-CoA + H2O (R02085, EC 4.2.1.18). Catalysed by methylglutaconyl-CoA hydratase: 117649726.
8. (S)-3-Hydroxy-3-methylglutaryl-CoA <=> Acetoacetate. (S)-3-Hydroxy-3-methylglutaryl-CoA <=> Acetyl-CoA + Acetoacetate (R01360, EC 4.1.3.4). Catalysed by hydroxymethylglutaryl-CoA lyase: 117646315.

## Gluconeogenesis, oxaloacetate => fructose-6P (module M00003, complete in this genome)
1. Oxaloacetate <=> Phosphoenolpyruvate. GTP + Oxaloacetate <=> GDP + Phosphoenolpyruvate + CO2 (R00431, EC 4.1.1.32). Catalysed by phosphoenolpyruvate carboxykinase (GTP): 117639068. Alternatively: ITP + Oxaloacetate <=> IDP + Phosphoenolpyruvate + CO2 (R00726, EC 4.1.1.32). Catalysed by phosphoenolpyruvate carboxykinase (GTP): 117639068.
2. Phosphoenolpyruvate <=> 2-Phospho-D-glycerate. Reaction R00658 (Eno), as in step 9 of module M00001.
3. 2-Phospho-D-glycerate <=> 3-Phospho-D-glycerate. Reaction R01518 (117641439, 117646789), as in step 8 of module M00001.
4. 3-Phospho-D-glycerate <=> 3-Phospho-D-glyceroyl phosphate. Reaction R01512 (Pgk), as in step 7 of module M00001.
5. 3-Phospho-D-glyceroyl phosphate <=> D-Glyceraldehyde 3-phosphate. Reaction R01061 (117639079), as in step 6 of module M00001.
6. D-Glyceraldehyde 3-phosphate <=> Glycerone phosphate. Reaction R01015 (Tpi), as in step 5 of module M00001.
7. Glycerone phosphate + D-Glyceraldehyde 3-phosphate <=> D-Fructose 1,6-bisphosphate. Reaction R01068 (Ald1, 117646825), as in step 4 of module M00001.
8. D-Fructose 1,6-bisphosphate <=> D-Fructose 6-phosphate. D-Fructose 1,6-bisphosphate + H2O <=> D-Fructose 6-phosphate + Orthophosphate (R00762, EC 3.1.3.11). Catalysed by fructose-1,6-bisphosphatase I: 117644746, fbp (117645557).

## Adenine ribonucleotide degradation, AMP => Urate (module M00958, complete in this genome)
1. AMP <=> IMP. AMP + H2O <=> IMP + Ammonia (R00181, EC 3.5.4.6). Catalysed by AMP deaminase: 117651387.
2. IMP <=> Inosine. IMP + H2O <=> Inosine + Orthophosphate (R01126, EC 3.1.3.5). Catalysed by 5'-nucleotidase: 117646486, Nt5b (117647075); 5'-nucleotidase: 117641724, 117642589.
3. From the substrate of step 1: AMP <=> Adenosine. AMP + H2O <=> Adenosine + Orthophosphate (R00183, EC 3.1.3.5). Catalysed by 5'-nucleotidase: 117646486, Nt5b; 5'-nucleotidase: 117641724, 117642589.
4. Adenosine <=> Inosine. Adenosine + H2O <=> Inosine + Ammonia (R01560, EC 3.5.4.4). Catalysed by adenosine deaminase CECR1: 117641256.
5. Inosine <=> Hypoxanthine. Inosine + Orthophosphate <=> Hypoxanthine + alpha-D-Ribose 1-phosphate (R01863, EC 2.4.2.1). Catalysed by purine-nucleoside phosphorylase: 117651092.
6. Hypoxanthine <=> Xanthine. Hypoxanthine + NAD+ + H2O <=> Xanthine + NADH + H+ (R01768, EC 1.17.1.4). Catalysed by xanthine dehydrogenase/oxidase: ry (117648364), 117652562. Alternatively: Hypoxanthine + Oxygen + H2O <=> Xanthine + Hydrogen peroxide (R01769, EC 1.17.3.2). Catalysed by xanthine dehydrogenase/oxidase: ry, 117652562.
7. Xanthine <=> Urate. Xanthine + NAD+ + H2O <=> Urate + NADH + H+ (R02103, EC 1.17.1.4). Catalysed by xanthine dehydrogenase/oxidase: ry, 117652562. Alternatively: Xanthine + H2O + Oxygen <=> Urate + Hydrogen peroxide (R02107, EC 1.17.3.2). Catalysed by xanthine dehydrogenase/oxidase: ry, 117652562.

## Citrate cycle, first carbon oxidation, oxaloacetate => 2-oxoglutarate (module M00010, complete in this genome)
1. Oxaloacetate + Acetyl-CoA <=> Citrate. Citrate + CoA <=> Acetyl-CoA + H2O + Oxaloacetate (R00351, EC 2.3.3.1). Catalysed by citrate synthase: kdn (117643249).
2. Citrate <=> Isocitrate. Citrate <=> cis-Aconitate + H2O (R01325, EC 4.2.1.3). Catalysed by aconitate hydratase: 117646082. Then: Isocitrate <=> cis-Aconitate + H2O (R01900, EC 4.2.1.3). Catalysed by aconitate hydratase: 117646082. Alternatively: Citrate <=> Isocitrate (R01324, EC 4.2.1.3). Catalysed by aconitate hydratase: 117646082.
3. Isocitrate <=> 2-Oxoglutarate. Isocitrate + NADP+ <=> Oxalosuccinate + NADPH + H+ (R01899, EC 1.1.1.42). Catalysed by isocitrate dehydrogenase: 117644118, Idh (117651656). Then: Oxalosuccinate <=> 2-Oxoglutarate + CO2 (R00268, EC 1.1.1.42). Catalysed by isocitrate dehydrogenase: 117644118, Idh. Alternatively: Isocitrate + NADP+ <=> 2-Oxoglutarate + CO2 + NADPH + H+ (R00267, EC 1.1.1.42). Catalysed by isocitrate dehydrogenase: 117644118, Idh. Alternatively: Isocitrate + NAD+ <=> 2-Oxoglutarate + CO2 + NADH + H+ (R00709, EC 1.1.1.41). Catalysed by isocitrate dehydrogenase (NAD+): Idh3g (117646465), Idh3a (117646608), Idh3b (117653370).

## Heparan sulfate degradation (module M00078, complete in this genome)
1. Heparan sulfate <=> (GlcA)2 (GlcN)1 (GlcNAc)1 (LIdoA)1 (S)4. Heparan sulfate + H2O <=> Heparan sulfate + G13034 (R07811, EC 3.2.1.166). Catalysed by heparanase: 117653255.
2. (GlcA)2 (GlcN)1 (GlcNAc)1 (LIdoA)1 (S)4 <=> (GlcA)2 (GlcN)1 (GlcNAc)1 (LIdoA)1 (S)3. G13034 + H2O <=> G13035 + Sulfate (R07812, EC 3.1.6.13). Catalysed by iduronate 2-sulfatase: Ids (117648666).
3. (GlcA)2 (GlcN)1 (GlcNAc)1 (LIdoA)1 (S)3 <=> (GlcA)2 (GlcN)1 (GlcNAc)1 (S)3. G13035 + H2O <=> G13036 + L-Iduronic acid (R07813, EC 3.2.1.76). Catalysed by L-iduronidase: 117641078.
4. (GlcA)2 (GlcN)1 (GlcNAc)1 (S)3 <=> (GlcA)2 (GlcN)1 (GlcNAc)1 (S)2. G13036 + H2O <=> G13037 + Sulfate (R07814, EC 3.10.1.1). Catalysed by N-sulfoglucosamine sulfohydrolase: Sgsh (117645952).
5. (GlcA)2 (GlcN)1 (GlcNAc)1 (S)2 <=> (GlcA)2 (GlcNAc)2 (S)2. Acetyl-CoA + G13037 <=> CoA + G13038 (R07815, EC 2.3.1.78). Catalysed by heparan-alpha-glucosaminide N-acetyltransferase: Hgsnat (117647234), 117650597.
6. (GlcA)2 (GlcNAc)2 (S)2 <=> (GlcA)2 (GlcNAc)1 (S)2. G13038 + H2O <=> G13039 + N-Acetyl-D-glucosamine (R07816, EC 3.2.1.50). Catalysed by alpha-N-acetylglucosaminidase: Naglu (117653243).
7. (GlcA)2 (GlcNAc)1 (S)2 <=> (GlcA)2 (GlcNAc)1 (S)1. Reaction R07817. No gene is listed for this step.
8. (GlcA)2 (GlcNAc)1 (S)1 <=> (GlcA)1 (GlcNAc)1 (S)1. G13040 + H2O <=> G09660 + D-Glucuronate (R07818, EC 3.2.1.31). Catalysed by beta-glucuronidase: 117639278, 117644461.
9. (GlcA)1 (GlcNAc)1 (S)1 <=> (GlcA)1 (GlcNAc)1. G09660 + H2O <=> G02632 + Sulfate (R07819, EC 3.1.6.14). Catalysed by N-acetylglucosamine-6-sulfatase: 117651671.

## beta-Oxidation, peroxisome, VLCFA (module M00861, complete in this genome)
1. (6Z,9Z,12Z,15Z,18Z,21Z)-Tetracosahexaenoyl-CoA => (2E,6Z,9Z,12Z,15Z,18Z,21Z)-Tetracosaheptaenoyl-CoA. (6Z,9Z,12Z,15Z,18Z,21Z)-Tetracosahexaenoyl-CoA + Oxygen <=> (2E,6Z,9Z,12Z,15Z,18Z,21Z)-Tetracosaheptaenoyl-CoA + Hydrogen peroxide (R07934, EC 1.3.3.6). Catalysed by acyl-CoA oxidase: 117644304, ACOX1.
2. (2E,6Z,9Z,12Z,15Z,18Z,21Z)-Tetracosaheptaenoyl-CoA => (3R,6Z,9Z,12Z,15Z,18Z,21Z)-3-Hydroxytetracosahexaenoyl-CoA. (3R,6Z,9Z,12Z,15Z,18Z,21Z)-3-Hydroxytetracosahexaenoyl-CoA <=> (2E,6Z,9Z,12Z,15Z,18Z,21Z)-Tetracosaheptaenoyl-CoA + H2O (R07935, EC 4.2.1.119). Catalysed by (3R)-3-hydroxyacyl-CoA dehydrogenase / 3a,7a,12a-trihydroxy-5b-cholest-24-enoyl-CoA hydratase / enoyl-CoA hydratase 2: 117645519.
3. (3R,6Z,9Z,12Z,15Z,18Z,21Z)-3-Hydroxytetracosahexaenoyl-CoA => (6Z,9Z,12Z,15Z,18Z,21Z)-3-Oxotetracosahexaenoyl-CoA. (3R,6Z,9Z,12Z,15Z,18Z,21Z)-3-Hydroxytetracosahexaenoyl-CoA + NAD+ <=> (6Z,9Z,12Z,15Z,18Z,21Z)-3-Oxotetracosahexaenoyl-CoA + NADH + H+ (R07936, EC 1.1.1.-). Catalysed by (3R)-3-hydroxyacyl-CoA dehydrogenase / 3a,7a,12a-trihydroxy-5b-cholest-24-enoyl-CoA hydratase / enoyl-CoA hydratase 2: 117645519.
4. (6Z,9Z,12Z,15Z,18Z,21Z)-3-Oxotetracosahexaenoyl-CoA => (4Z,7Z,10Z,13Z,16Z,19Z)-Docosahexaenoyl-CoA. (4Z,7Z,10Z,13Z,16Z,19Z)-Docosahexaenoyl-CoA + Acetyl-CoA <=> CoA + (6Z,9Z,12Z,15Z,18Z,21Z)-3-Oxotetracosahexaenoyl-CoA (R07937, EC 2.3.1.176). Catalysed by sterol carrier protein 2: ScpX (117639290).
5. New starting compound: (6Z,9Z,12Z,15Z,18Z)-Tetracosapentaenoyl-CoA => (2E,6Z,9Z,12Z,15Z,18Z)-Tetracosahexaenoyl-CoA. (6Z,9Z,12Z,15Z,18Z)-Tetracosapentaenoyl-CoA + Oxygen <=> (2E,6Z,9Z,12Z,15Z,18Z)-Tetracosahexaenoyl-CoA + Hydrogen peroxide (R07950, EC 1.3.3.6). Catalysed by acyl-CoA oxidase: 117644304, ACOX1.
6. (2E,6Z,9Z,12Z,15Z,18Z)-Tetracosahexaenoyl-CoA => (3R,6Z,9Z,12Z,15Z,18Z)-3-Hydroxytetracosapentaenoyl-CoA. (3R,6Z,9Z,12Z,15Z,18Z)-3-Hydroxytetracosapentaenoyl-CoA <=> (2E,6Z,9Z,12Z,15Z,18Z)-Tetracosahexaenoyl-CoA + H2O (R07951, EC 4.2.1.119). Catalysed by (3R)-3-hydroxyacyl-CoA dehydrogenase / 3a,7a,12a-trihydroxy-5b-cholest-24-enoyl-CoA hydratase / enoyl-CoA hydratase 2: 117645519.
7. (3R,6Z,9Z,12Z,15Z,18Z)-3-Hydroxytetracosapentaenoyl-CoA => (6Z,9Z,12Z,15Z,18Z)-3-Oxotetracosapentaenoyl-CoA. (3R,6Z,9Z,12Z,15Z,18Z)-3-Hydroxytetracosapentaenoyl-CoA + NAD+ <=> (6Z,9Z,12Z,15Z,18Z)-3-Oxotetracosapentaenoyl-CoA + NADH + H+ (R07952, EC 1.1.1.-). Catalysed by (3R)-3-hydroxyacyl-CoA dehydrogenase / 3a,7a,12a-trihydroxy-5b-cholest-24-enoyl-CoA hydratase / enoyl-CoA hydratase 2: 117645519.
8. (6Z,9Z,12Z,15Z,18Z)-3-Oxotetracosapentaenoyl-CoA => (4Z,7Z,10Z,13Z,16Z)-Docosapentaenoyl-CoA. (4Z,7Z,10Z,13Z,16Z)-Docosapentaenoyl-CoA + Acetyl-CoA <=> CoA + (6Z,9Z,12Z,15Z,18Z)-3-Oxotetracosapentaenoyl-CoA (R07953, EC 2.3.1.176). Catalysed by sterol carrier protein 2: ScpX.

## Heme biosynthesis, animals and fungi, glycine => heme (module M00868, complete in this genome)
1. Glycine <=> 5-Aminolevulinate. Succinyl-CoA + Glycine <=> 5-Aminolevulinate + CoA + CO2 (R00830, EC 2.3.1.37). Catalysed by 5-aminolevulinate synthase: Alas (117639521).
2. 5-Aminolevulinate <=> Porphobilinogen. 2 5-Aminolevulinate <=> Porphobilinogen + 2 H2O (R00036, EC 4.2.1.24). Catalysed by porphobilinogen synthase: 117639156.
3. Porphobilinogen <=> Hydroxymethylbilane. 4 Porphobilinogen + H2O <=> Hydroxymethylbilane + 4 Ammonia (R00084, EC 2.5.1.61). Catalysed by hydroxymethylbilane synthase: l(3)02640 (117641743).
4. Hydroxymethylbilane <=> Uroporphyrinogen III. Hydroxymethylbilane <=> Uroporphyrinogen III + H2O (R03165, EC 4.2.1.75). Catalysed by uroporphyrinogen-III synthase: Uros1 (117653019).
5. Uroporphyrinogen III <=> Coproporphyrinogen III. Uroporphyrinogen III <=> Coproporphyrinogen III + 4 CO2 (R03197, EC 4.1.1.37). Catalysed by uroporphyrinogen decarboxylase: Urod (117645233).
6. Coproporphyrinogen III <=> Protoporphyrinogen IX. Coproporphyrinogen III + Oxygen <=> Protoporphyrinogen IX + 2 CO2 + 2 H2O (R03220, EC 1.3.3.3). Catalysed by coproporphyrinogen III oxidase: Coprox (117652534).
7. Protoporphyrinogen IX <=> Protoporphyrin. Protoporphyrinogen IX + 3 Oxygen <=> Protoporphyrin + 3 Hydrogen peroxide (R03222, EC 1.3.3.4). Catalysed by protoporphyrinogen/coproporphyrinogen III oxidase: Ppox (117650040).
8. Protoporphyrin <=> Heme. Protoporphyrin + Fe2+ <=> Heme + 2 H+ (R00310, EC 4.98.1.1). Catalysed by protoporphyrin/coproporphyrin ferrochelatase: FeCH (117647551).

## Ubiquinone biosynthesis, eukaryotes, 4-hydroxybenzoate + polyprenyl-PP => ubiquinone (module M00128, complete in this genome)
1. 4-Hydroxybenzoate + all-trans-Polyprenyl diphosphate <=> 4-Hydroxy-3-polyprenylbenzoate. all-trans-Polyprenyl diphosphate + 4-Hydroxybenzoate <=> 4-Hydroxy-3-polyprenylbenzoate + Diphosphate (R05000, EC 2.5.1.39). Catalysed by 4-hydroxybenzoate polyprenyltransferase: Coq2 (117651303).
2. 4-Hydroxy-3-polyprenylbenzoate <=> 3,4-Dihydroxy-5-polyprenylbenzoate. 4-Hydroxy-3-polyprenylbenzoate + 2 Reduced [2Fe-2S] ferredoxin + Oxygen + 2 H+ <=> 3,4-Dihydroxy-5-polyprenylbenzoate + 2 Oxidized [2Fe-2S] ferredoxin + H2O (R08770, EC 1.14.15.45). Catalysed by 4-hydroxy-3-polyprenylbenzoate 5-hydroxylase / 2-methoxy-6-polyprenylphenol 4-hydroxylase: Coq6 (117646631).
3. 3,4-Dihydroxy-5-polyprenylbenzoate <=> 3-Methoxy-4-hydroxy-5-polyprenylbenzoate. 3,4-Dihydroxy-5-polyprenylbenzoate + S-Adenosyl-L-methionine <=> 3-Methoxy-4-hydroxy-5-polyprenylbenzoate + S-Adenosyl-L-homocysteine (R08771, EC 2.1.1.114). Catalysed by polyprenyldihydroxybenzoate methyltransferase / 3-demethylubiquinol 3-O-methyltransferase: Coq3 (117652148).
4. 3-Methoxy-4-hydroxy-5-polyprenylbenzoate <=> 2-Polyprenyl-6-methoxyphenol. 3-Methoxy-4-hydroxy-5-polyprenylbenzoate <=> 2-Polyprenyl-6-methoxyphenol + CO2 (R08772, EC 4.1.1.130). Catalysed by 4-hydroxy-3-methoxy-5-polyprenylbenzoate decarboxylase: Coq4 (117653745).
5. 2-Polyprenyl-6-methoxyphenol <=> 2-Methoxy-6-all-trans-polyprenyl-1,4-benzoquinol. 2-Polyprenyl-6-methoxyphenol + 2 Reduced [2Fe-2S] ferredoxin + Oxygen + 2 H+ <=> 2-Methoxy-6-all-trans-polyprenyl-1,4-benzoquinol + 2 Oxidized [2Fe-2S] ferredoxin + H2O (R13426, EC 1.14.15.46). Catalysed by 4-hydroxy-3-polyprenylbenzoate 5-hydroxylase / 2-methoxy-6-polyprenylphenol 4-hydroxylase: Coq6.
6. 2-Methoxy-6-all-trans-polyprenyl-1,4-benzoquinol <=> 5-Methoxy-2-methyl-3-(all-trans-polyprenyl)benzene-1,4-diol. S-Adenosyl-L-methionine + 2-Methoxy-6-all-trans-polyprenyl-1,4-benzoquinol <=> S-Adenosyl-L-homocysteine + 5-Methoxy-2-methyl-3-(all-trans-polyprenyl)benzene-1,4-diol (R09737, EC 2.1.1.201). Catalysed by 2-methoxy-6-polyprenyl-1,4-benzoquinol methylase: Coq5 (117642860).
7. 5-Methoxy-2-methyl-3-(all-trans-polyprenyl)benzene-1,4-diol => 2-Polyprenyl-3-methyl-6-methoxy-1,4-benzoquinone. Reaction R13456. No gene is listed for this step.
8. 2-Polyprenyl-3-methyl-6-methoxy-1,4-benzoquinone <=> 2-Polyprenyl-3-methyl-5-hydroxy-6-methoxy-1,4-benzoquinone. 2-Polyprenyl-3-methyl-6-methoxy-1,4-benzoquinone + NADH + Oxygen <=> 2-Polyprenyl-3-methyl-5-hydroxy-6-methoxy-1,4-benzoquinone + NAD+ + H2O (R13408, EC 1.14.13.253). Catalysed by 3-demethoxyubiquinone 3-hydroxylase (NADH): Coq7 (117643205).
9. 2-Polyprenyl-3-methyl-5-hydroxy-6-methoxy-1,4-benzoquinone <=> Ubiquinone. 2-Polyprenyl-3-methyl-5-hydroxy-6-methoxy-1,4-benzoquinone + S-Adenosyl-L-methionine <=> Ubiquinone + S-Adenosyl-L-homocysteine (R08781, EC 2.1.1.64). Catalysed by polyprenyldihydroxybenzoate methyltransferase / 3-demethylubiquinol 3-O-methyltransferase: Coq3.

## C5 isoprenoid biosynthesis, mevalonate pathway (module M00095, complete in this genome)
1. Acetyl-CoA <=> Acetoacetyl-CoA. Reaction R00238 (Acat1, Acat2, yip2, Mtpbeta), as in step 28 of module M00087.
2. Acetoacetyl-CoA + Acetyl-CoA <=> (S)-3-Hydroxy-3-methylglutaryl-CoA. (S)-3-Hydroxy-3-methylglutaryl-CoA + CoA <=> Acetyl-CoA + H2O + Acetoacetyl-CoA (R01978, EC 2.3.3.10). Catalysed by hydroxymethylglutaryl-CoA synthase: 117646177.
3. (S)-3-Hydroxy-3-methylglutaryl-CoA <=> (R)-Mevalonate. (R)-Mevalonate + CoA + 2 NADP+ <=> (S)-3-Hydroxy-3-methylglutaryl-CoA + 2 NADPH + 2 H+ (R02082, EC 1.1.1.34). Catalysed by hydroxymethylglutaryl-CoA reductase (NADPH): Hmgcr (117645219).
4. (R)-Mevalonate <=> (R)-5-Phosphomevalonate. ATP + (R)-Mevalonate <=> ADP + (R)-5-Phosphomevalonate (R02245, EC 2.7.1.36). Catalysed by mevalonate kinase: 117642776.
5. (R)-5-Phosphomevalonate <=> (R)-5-Diphosphomevalonate. ATP + (R)-5-Phosphomevalonate <=> ADP + (R)-5-Diphosphomevalonate (R03245, EC 2.7.4.2). Catalysed by phosphomevalonate kinase: 117645193.
6. (R)-5-Diphosphomevalonate <=> Isopentenyl diphosphate. ATP + (R)-5-Diphosphomevalonate <=> ADP + Orthophosphate + Isopentenyl diphosphate + CO2 (R01121, EC 4.1.1.33). Catalysed by diphosphomevalonate decarboxylase: Mvd (117640526).
7. Isopentenyl diphosphate <=> Dimethylallyl diphosphate (R01123, EC 5.3.3.2). Catalysed by isopentenyl-diphosphate Delta-isomerase: Idi (117651014).

## Pyrimidine degradation, uracil => beta-alanine, thymine => 3-aminoisobutanoate (module M00046, complete in this genome)
1. Uracil <=> 5,6-Dihydrouracil. 5,6-Dihydrouracil + NADP+ <=> Uracil + NADPH + H+ (R00978, EC 1.3.1.2). Catalysed by dihydropyrimidine dehydrogenase (NADP+): su(r) (117645229).
2. 5,6-Dihydrouracil <=> 3-Ureidopropionate. 5,6-Dihydrouracil + H2O <=> 3-Ureidopropionate (R02269, EC 3.5.2.2). Catalysed by dihydropyrimidinase: CRMP (117649098).
3. 3-Ureidopropionate <=> beta-Alanine. 3-Ureidopropionate + H2O <=> beta-Alanine + CO2 + Ammonia (R00905, EC 3.5.1.6). Catalysed by beta-ureidopropionase: 117642773.
4. New starting compound: Thymine <=> (R)-5,6-Dihydrothymine. (R)-5,6-Dihydrothymine + NADP+ <=> Thymine + NADPH + H+ (R01415, EC 1.3.1.2). Catalysed by dihydropyrimidine dehydrogenase (NADP+): su(r).
5. (R)-5,6-Dihydrothymine <=> (R)-3-Ureidoisobutyrate. (R)-5,6-Dihydrothymine + H2O <=> (R)-3-Ureidoisobutyrate (R03055, EC 3.5.2.2). Catalysed by dihydropyrimidinase: CRMP.
6. (R)-3-Ureidoisobutyrate <=> (R)-3-Amino-2-methylpropanoate. (R)-3-Ureidoisobutyrate + H2O <=> (R)-3-Amino-2-methylpropanoate + CO2 + Ammonia (R04666, EC 3.5.1.6). Catalysed by beta-ureidopropionase: 117642773.

## Tetrahydrobiopterin biosynthesis, GTP => BH4 (module M00842, complete in this genome)
1. GTP <=> Formamidopyrimidine nucleoside triphosphate. GTP + H2O <=> Formamidopyrimidine nucleoside triphosphate (R00428, EC 3.5.4.16). Catalysed by GTP cyclohydrolase IA: Pu (117639488).
2. Formamidopyrimidine nucleoside triphosphate <=> 2,5-Diaminopyrimidine nucleoside triphosphate. Formamidopyrimidine nucleoside triphosphate + H2O <=> 2,5-Diaminopyrimidine nucleoside triphosphate + Formate (R05046, EC 3.5.4.16). Catalysed by GTP cyclohydrolase IA: Pu.
3. 2,5-Diaminopyrimidine nucleoside triphosphate <=> 2,5-Diamino-6-(5'-triphosphoryl-3',4'-trihydroxy-2'-oxopentyl)-amino-4-oxopyrimidine (R05048, EC 3.5.4.16). Catalysed by GTP cyclohydrolase IA: Pu.
4. 2,5-Diamino-6-(5'-triphosphoryl-3',4'-trihydroxy-2'-oxopentyl)-amino-4-oxopyrimidine <=> 7,8-Dihydroneopterin 3'-triphosphate. 7,8-Dihydroneopterin 3'-triphosphate + H2O <=> 2,5-Diamino-6-(5'-triphosphoryl-3',4'-trihydroxy-2'-oxopentyl)-amino-4-oxopyrimidine (R04639, EC 3.5.4.16). Catalysed by GTP cyclohydrolase IA: Pu.
5. 7,8-Dihydroneopterin 3'-triphosphate <=> 6-Pyruvoyltetrahydropterin. 7,8-Dihydroneopterin 3'-triphosphate <=> 6-Pyruvoyltetrahydropterin + Triphosphate (R04286, EC 4.2.3.12). Catalysed by 6-pyruvoyltetrahydropterin/6-carboxytetrahydropterin synthase: purple (117644579), 117644580.
6. 6-Pyruvoyltetrahydropterin <=> Tetrahydrobiopterin. Tetrahydrobiopterin + 2 NADP+ <=> 6-Pyruvoyltetrahydropterin + 2 NADPH + 2 H+ (R08208, EC 1.1.1.153). Catalysed by sepiapterin reductase: Sptr (117649858).

## Juvenile hormone biosynthesis, insects, farnesyl-PP => juvenile hormone III (module M01047, complete in this genome)
1. trans,trans-Farnesyl diphosphate <=> (2E,6E)-Farnesol. Reaction R08144. No gene is listed for this step.
2. (2E,6E)-Farnesol <=> 2-trans,6-trans-Farnesal. (2E,6E)-Farnesol + NADP+ <=> 2-trans,6-trans-Farnesal + NADPH + H+ (R03264, EC 1.1.1.216). Catalysed by NADP+-dependent farnesol dehydrogenase: 117638986, 117639640, 117643460, 117643734, 117646836, 117648672, 117652748.
3. 2-trans,6-trans-Farnesal <=> Farnesoic acid. 2-trans,6-trans-Farnesal + NAD+ + H2O <=> Farnesoic acid + NADH + H+ (R08146, EC 1.2.1.3). Catalysed by aldehyde dehydrogenase (NAD+): 117643165, 117643275, Aldh (117644841).
4. Farnesoic acid <=> Methyl farnesoate. Farnesoic acid + S-Adenosyl-L-methionine <=> Methyl farnesoate + S-Adenosyl-L-homocysteine (R08147, EC 2.1.1.325). Catalysed by juvenile hormone-III synthase: jhamt (117648235).
5. Methyl farnesoate <=> Juvenile hormone III. Methyl farnesoate + [Reduced NADPH---hemoprotein reductase] + Oxygen <=> Juvenile hormone III + [Oxidized NADPH---hemoprotein reductase] + H2O (R08148, EC 1.14.14.127). Catalysed by methyl farnesoate epoxidase / farnesoate epoxidase: 117642593, 117653881.
6. From the product of step 3: Farnesoic acid <=> Juvenile hormone III acid. Farnesoic acid + [Reduced NADPH---hemoprotein reductase] + Oxygen <=> Juvenile hormone III acid + [Oxidized NADPH---hemoprotein reductase] + H2O (R10925, EC 1.14.14.128). Catalysed by methyl farnesoate epoxidase / farnesoate epoxidase: 117642593, 117653881.
7. Juvenile hormone III acid <=> Juvenile hormone III. Juvenile hormone III acid + S-Adenosyl-L-methionine <=> Juvenile hormone III + S-Adenosyl-L-homocysteine (R08151, EC 2.1.1.325). Catalysed by juvenile hormone-III synthase: jhamt.

## Guanine ribonucleotide biosynthesis, IMP => GDP,GTP (module M00050, complete in this genome)
1. IMP <=> Xanthosine 5'-phosphate. IMP + NAD+ + H2O <=> Xanthosine 5'-phosphate + NADH + H+ (R01130, EC 1.1.1.205). Catalysed by IMP dehydrogenase: 117640972, 117652818.
2. Xanthosine 5'-phosphate <=> GMP. ATP + Xanthosine 5'-phosphate + Ammonia <=> AMP + Diphosphate + GMP (R01230, EC 6.3.5.2). Catalysed by GMP synthase (glutamine-hydrolysing): bur (117654555). Alternatively: ATP + Xanthosine 5'-phosphate + L-Glutamine + H2O <=> AMP + Diphosphate + GMP + L-Glutamate (R01231, EC 6.3.5.2). Catalysed by GMP synthase (glutamine-hydrolysing): bur.
3. GMP <=> GDP. ATP + GMP <=> ADP + GDP (R00332, EC 2.7.4.8). Catalysed by guanylate kinase: 117648660.
4. GDP <=> GTP. ATP + GDP <=> ADP + GTP (R00330, EC 2.7.4.6). Catalysed by nucleoside-diphosphate kinase: nmdyn-D7 (117639010), awd (117640525), nmdyn-D6 (117654456).

## Pyrimidine ribonucleotide biosynthesis, UMP => UDP/UTP,CDP/CTP (module M00052, complete in this genome)
1. UMP <=> UDP. ATP + UMP <=> ADP + UDP (R00158, EC 2.7.4.14). Catalysed by UMP-CMP kinase: 117651498; UMP-CMP kinase 2, mitochondrial: 117639502.
2. UDP <=> UTP. ATP + UDP <=> ADP + UTP (R00156, EC 2.7.4.6). Catalysed by nucleoside-diphosphate kinase: nmdyn-D7, awd, nmdyn-D6.
3. UTP <=> CTP. ATP + UTP + Ammonia <=> ADP + Orthophosphate + CTP (R00571, EC 6.3.4.2). Catalysed by CTP synthase: Ctps (117649156). Alternatively: ATP + UTP + L-Glutamine + H2O <=> ADP + Orthophosphate + CTP + L-Glutamate (R00573, EC 6.3.4.2). Catalysed by CTP synthase: Ctps.
4. CTP <=> CDP. ATP + CDP <=> ADP + CTP (R00570, EC 2.7.4.6). Catalysed by nucleoside-diphosphate kinase: nmdyn-D7, awd, nmdyn-D6.

## C1-unit interconversion, eukaryotes (module M00141, complete in this genome)
1. Tetrahydrofolate <=> 5,10-Methylenetetrahydrofolate. 5,10-Methylenetetrahydrofolate + Glycine + H2O <=> Tetrahydrofolate + L-Serine (R00945, EC 2.1.2.1). Catalysed by glycine hydroxymethyltransferase: Shmt (117649964), 117653984.
2. 5,10-Methylenetetrahydrofolate <=> 5,10-Methenyltetrahydrofolate. 5,10-Methylenetetrahydrofolate + NADP+ <=> 5,10-Methenyltetrahydrofolate + NADPH (R01220, EC 1.5.1.5). Catalysed by methylenetetrahydrofolate dehydrogenase (NADP+) / methenyltetrahydrofolate cyclohydrolase / formyltetrahydrofolate synthetase: pug (117640232). Alternatively: 5,10-Methylenetetrahydrofolate + NAD+ <=> 5,10-Methenyltetrahydrofolate + NADH (R01218, EC 1.5.1.15). Catalysed by methylenetetrahydrofolate dehydrogenase(NAD+) / 5,10-methenyltetrahydrofolate cyclohydrolase: Nmdmc (117647654).
3. 5,10-Methenyltetrahydrofolate <=> 10-Formyltetrahydrofolate. 5,10-Methenyltetrahydrofolate + H2O <=> 10-Formyltetrahydrofolate + H+ (R01655, EC 3.5.4.9). Catalysed by methylenetetrahydrofolate dehydrogenase (NADP+) / methenyltetrahydrofolate cyclohydrolase / formyltetrahydrofolate synthetase: pug; methylenetetrahydrofolate dehydrogenase(NAD+) / 5,10-methenyltetrahydrofolate cyclohydrolase: Nmdmc.
4. 10-Formyltetrahydrofolate <=> Tetrahydrofolate. Tetrahydrofolate + Formate + ATP <=> ADP + Orthophosphate + 10-Formyltetrahydrofolate (R00943, EC 6.3.4.3). Catalysed by methylenetetrahydrofolate dehydrogenase (NADP+) / methenyltetrahydrofolate cyclohydrolase / formyltetrahydrofolate synthetase: pug.

## Tyrosine degradation, tyrosine => homogentisate (module M00044, complete in this genome)
1. L-Tyrosine <=> 3-(4-Hydroxyphenyl)pyruvate. L-Tyrosine + 2-Oxoglutarate <=> 3-(4-Hydroxyphenyl)pyruvate + L-Glutamate (R00734, EC 2.6.1.1, 2.6.1.5). Catalysed by tyrosine aminotransferase: Tat (117647307); aspartate aminotransferase, cytoplasmic: Got1 (117653170); aspartate aminotransferase, mitochondrial: Got2 (117651655).
2. 3-(4-Hydroxyphenyl)pyruvate <=> Homogentisate. 3-(4-Hydroxyphenyl)pyruvate + Oxygen <=> Homogentisate + CO2 (R02521, EC 1.13.11.27). Catalysed by 4-hydroxyphenylpyruvate dioxygenase: 117645171.
3. Homogentisate <=> 4-Maleylacetoacetate. Homogentisate + Oxygen <=> 4-Maleylacetoacetate (R02519, EC 1.13.11.5). Catalysed by homogentisate 1,2-dioxygenase: hgo (117650142).
4. 4-Maleylacetoacetate <=> 4-Fumarylacetoacetate (R03181, EC 5.2.1.2). Catalysed by maleylacetoacetate isomerase: 117650918, 117650921.
5. 4-Fumarylacetoacetate <=> Acetoacetate + Fumarate. Acetoacetate + Fumarate <=> 4-Fumarylacetoacetate + H2O (R01364, EC 3.7.1.2). Catalysed by fumarylacetoacetase: Faa (117638910).

## Sphingosine biosynthesis (module M00099, complete in this genome)
1. Palmitoyl-CoA <=> 3-Dehydrosphinganine. Palmitoyl-CoA + L-Serine <=> 3-Dehydrosphinganine + CoA + CO2 (R01281, EC 2.3.1.50). Catalysed by serine palmitoyltransferase: Spt-I (117639819), lace (117653973).
2. 3-Dehydrosphinganine <=> Sphinganine. Sphinganine + NADP+ <=> 3-Dehydrosphinganine + NADPH + H+ (R02978, EC 1.1.1.102). Catalysed by 3-dehydrosphinganine reductase: Kdsr (117650572).
3. Sphinganine <=> Dihydroceramide. Acyl-CoA + Sphinganine <=> CoA + Dihydroceramide (R06517, EC 2.3.1.291). Catalysed by sphingoid base N-palmitoyltransferase: 117640517.
4. Dihydroceramide <=> N-Acylsphingosine. Dihydroceramide + 2 Ferrocytochrome b5 + Oxygen + 2 H+ <=> N-Acylsphingosine + 2 Ferricytochrome b5 + 2 H2O (R06519, EC 1.14.19.17). Catalysed by sphingolipid 4-desaturase/C4-monooxygenase: ifc (117641342).
5. N-Acylsphingosine <=> Sphingosine. N-Acylsphingosine + H2O <=> Fatty acid + Sphingosine (R01494, EC 3.5.1.23). Catalysed by alkaline ceramidase: bwa (117644576); acid ceramidase: 117651021; neutral ceramidase: CDase (117647688).

## N-glycan precursor trimming (module M00073, complete in this genome)
1. (Glc)3 (GlcNAc)2 (Man)9 (Asn)1 <=> (Glc)2 (GlcNAc)2 (Man)9 (Asn)1. H2O + G00009 <=> beta-D-Glucose + G00171 (R05979, EC 3.2.1.106). Catalysed by mannosyl-oligosaccharide glucosidase: GCS1 (117646881).
2. (Glc)2 (GlcNAc)2 (Man)9 (Asn)1 <=> (Glc)1 (GlcNAc)2 (Man)9 (Asn)1. H2O + G00171 <=> D-Glucose + G00010 (R05980, EC 3.2.1.207). Catalysed by mannosyl-oligosaccharide alpha-1,3-glucosidase: GCS2alpha (117647245).
3. (Glc)1 (GlcNAc)2 (Man)9 (Asn)1 <=> (GlcNAc)2 (Man)9 (Asn)1. H2O + G00010 <=> D-Glucose + G00011 (R05981, EC 3.2.1.207). Catalysed by mannosyl-oligosaccharide alpha-1,3-glucosidase: GCS2alpha.
4. (GlcNAc)2 (Man)9 (Asn)1 <=> (GlcNAc)2 (Man)8 (Asn)1. H2O + G00011 <=> D-Mannose + G10694 (R06722, EC 3.2.1.209). Catalysed by endoplasmic reticulum Man9GlcNAc2 1,2-alpha-mannosidase: alpha-Man-Ib (117653390).
5. (GlcNAc)2 (Man)8 (Asn)1 <=> (GlcNAc)2 (Man)5 (Asn)1. G10694 + 3 H2O <=> G00012 + 3 D-Mannose (R12479, EC 3.2.1.113). Catalysed by mannosyl-oligosaccharide alpha-1,2-mannosidase: alpha-Man-Ia (117646941).

## Molybdenum cofactor biosynthesis, GTP => molybdenum cofactor (module M00880, complete in this genome)
1. GTP <=> (8S)-3',8-Cyclo-7,8-dihydroguanosine 5'-triphosphate. GTP + S-Adenosyl-L-methionine + Reduced acceptor <=> (8S)-3',8-Cyclo-7,8-dihydroguanosine 5'-triphosphate + 5'-Deoxyadenosine + L-Methionine + Acceptor (R09394, EC 4.1.99.22). Catalysed by GTP 3',8-cyclase / cyclic pyranopterin monophosphate synthase: 117652805.
2. (8S)-3',8-Cyclo-7,8-dihydroguanosine 5'-triphosphate <=> Precursor Z. (8S)-3',8-Cyclo-7,8-dihydroguanosine 5'-triphosphate + H2O <=> Precursor Z + Diphosphate (R11372, EC 4.6.1.17). Catalysed by GTP 3',8-cyclase / cyclic pyranopterin monophosphate synthase: 117652805.
3. Precursor Z <=> Molybdopterin. Precursor Z + 2 Thiocarboxy-[sulfur-carrier protein] <=> Molybdopterin + 2 Sulfur-carrier protein (R09395, EC 2.8.1.12). Catalysed by molybdopterin synthase catalytic subunit: Mocs2B (117644145).
4. Molybdopterin <=> Adenylated molybdopterin. ATP + Molybdopterin <=> Diphosphate + Adenylated molybdopterin (R09726, EC 2.7.7.75). Catalysed by gephyrin: cin (117643396).
5. Adenylated molybdopterin <=> Molybdoenzyme molybdenum cofactor. Adenylated molybdopterin + Molybdate <=> Molybdoenzyme molybdenum cofactor + AMP + H2O (R09735, EC 2.10.1.1). Catalysed by gephyrin: cin.

## Guanine ribonucleotide degradation, GMP => Urate (module M00959, complete in this genome)
1. GMP <=> Guanosine. GMP + H2O <=> Guanosine + Orthophosphate (R01227, EC 3.1.3.5). Catalysed by 5'-nucleotidase: 117646486, Nt5b; 5'-nucleotidase: 117641724, 117642589.
2. Guanosine <=> Guanine. Guanosine + Orthophosphate <=> Guanine + alpha-D-Ribose 1-phosphate (R02147, EC 2.4.2.1). Catalysed by purine-nucleoside phosphorylase: 117651092.
3. Guanine <=> Xanthine. Guanine + H2O <=> Xanthine + Ammonia (R01676, EC 3.5.4.3). Catalysed by guanine deaminase: DhpD (117646384).
4. Xanthine <=> Urate. Reaction R02103 (ry, 117652562), as in step 7 of module M00958. Alternatively: Reaction R02107 (ry, 117652562), as in step 7 of module M00958.

## Methionine degradation (module M00035, complete in this genome)
1. L-Methionine <=> S-Adenosyl-L-methionine. Orthophosphate + Diphosphate + S-Adenosyl-L-methionine <=> ATP + L-Methionine + H2O (R00177, EC 2.5.1.6). Catalysed by S-adenosylmethionine synthetase: 117639452, 117649792, 117653293.
2. S-Adenosyl-L-methionine <=> S-Adenosyl-L-homocysteine. S-Adenosyl-L-methionine + DNA cytosine <=> S-Adenosyl-L-homocysteine + 5-Methylcytosine in DNA (R04858, EC 2.1.1.37). Catalysed by DNA (cytosine-5)-methyltransferase 1: 117647541, 117652018; DNA (cytosine-5)-methyltransferase 3: 117651431.
3. S-Adenosyl-L-homocysteine <=> L-Homocysteine. S-Adenosyl-L-homocysteine + H2O <=> Adenosine + L-Homocysteine (R00192, EC 3.13.2.1). Catalysed by adenosylhomocysteinase: AhcyL1 (117639376), Ahcy (117639760).
4. L-Serine + L-Homocysteine <=> L-Cystathionine. L-Serine + L-Homocysteine <=> L-Cystathionine + H2O (R01290, EC 4.2.1.22). Catalysed by cystathionine beta-synthase: 117640650, 117640651.

## Inositol phosphate metabolism, PI=> PIP2 => Ins(1,4,5)P3 => Ins(1,3,4,5)P4 (module M00130, complete in this genome)
1. 1-Phosphatidyl-D-myo-inositol <=> 1-Phosphatidyl-1D-myo-inositol 4-phosphate. ATP + 1-Phosphatidyl-D-myo-inositol <=> ADP + 1-Phosphatidyl-1D-myo-inositol 4-phosphate (R03361, EC 2.7.1.67). Catalysed by phosphatidylinositol 4-kinase A: Pi4KIIIalpha (117642242); phosphatidylinositol 4-kinase type 2: Pi4KIIalpha (117641417); phosphatidylinositol 4-kinase B: fwd (117638930).
2. 1-Phosphatidyl-1D-myo-inositol 4-phosphate <=> 1-Phosphatidyl-D-myo-inositol 4,5-bisphosphate. ATP + 1-Phosphatidyl-1D-myo-inositol 4-phosphate <=> ADP + 1-Phosphatidyl-D-myo-inositol 4,5-bisphosphate (R03469, EC 2.7.1.68). Catalysed by 1-phosphatidylinositol-4-phosphate 5-kinase: 117646484.
3. 1-Phosphatidyl-D-myo-inositol 4,5-bisphosphate <=> D-myo-Inositol 1,4,5-trisphosphate. 1-Phosphatidyl-D-myo-inositol 4,5-bisphosphate + H2O <=> D-myo-Inositol 1,4,5-trisphosphate + 1,2-Diacyl-sn-glycerol (R03435, EC 3.1.4.11). Catalysed by phosphatidylinositol phospholipase C, gamma-1: sl (117648362); phosphatidylinositol phospholipase C, delta: 117645824; phosphatidylinositol phospholipase C, beta: 117643273, norpA (117643539), Plc21C (117654426); phosphatidylinositol phospholipase C, epsilon: 117641067.
4. D-myo-Inositol 1,4,5-trisphosphate <=> 1D-myo-Inositol 1,3,4,5-tetrakisphosphate. ATP + D-myo-Inositol 1,4,5-trisphosphate <=> ADP + 1D-myo-Inositol 1,3,4,5-tetrakisphosphate (R03433, EC 2.7.1.127). Catalysed by 1D-myo-inositol-triphosphate 3-kinase: IP3K2 (117642595), IP3K1 (117645318).

## Glycosaminoglycan biosynthesis, linkage tetrasaccharide (module M00057, complete in this genome)
1. [Protein]-L-serine <=> (Xyl)1 (Ser)1. UDP-D-xylose + [Protein]-L-serine <=> UDP + G00154 (R05925, EC 2.4.2.26). Catalysed by protein xylosyltransferase: oxt (117650582).
2. (Xyl)1 (Ser)1 <=> (Gal)1 (Xyl)1 (Ser)1. UDP-D-galactose + G00154 <=> UDP + G00155 (R05926, EC 2.4.1.133). Catalysed by xylosylprotein 4-beta-galactosyltransferase: beta4GalT7 (117653580).
